AGORA2 Campylobacter coli 59 2: Unassigned
Organism: Campylobacter coli 59 2
5 reactions and 4 genes.

1. Propanoate:CoA ligase (AMP-forming) irreversible (r0318i)
   ATP + H+ + Propionate → Propinol adenylate + Diphosphate  (cytosol)
   Genes: CCO6_RS07680 or WP_002779507.1 or CCO6_RS01945

2. Propinol Adenylate:Coa Ligase (AMP-Forming) Ec:6.2.1.17 Ec:6.2.1.1 (r0220)
   Propinol adenylate + CoA ⇌ AMP + H+ + Propanoyl-CoA  (cytosol)
   Genes: CCO6_RS01945 or WP_002779507.1 or CCO6_RS07680

3. ATP:(R)-Glycerate 3-Phosphotransferase Ec:2.7.1.31 (r0339)
   ATP + D-glycerate → 3-Phospho-D-glycerate + ADP + H+  (cytosol)

4. Isocitrate:NADP+ Oxidoreductase (Decarboxylating) Ec:1.1.1.42 (r0422)
   Isocitrate + NADP+ ⇌ oxalatosuccinate(3-) + H+ + NADPH  (cytosol)
   Genes: CCO6_RS03060

5. Oxalosuccinate:NADP+ Oxidoreductase (Decarboxylating) Ec:1.1.1.42 (r0082)
   oxalatosuccinate(3-) + H+ → 2-Oxoglutarate + CO2  (cytosol)
   Genes: CCO6_RS03060

Genes: CCO6_RS03060, CCO6_RS01945, WP_002779507.1, CCO6_RS07680